One subsystem of 1440772.3 (emmamglass/Bacterial_Pathogens_GENRE_Database), a genome-scale metabolic model of Streptococcus pyogenes STAB901: 26 reactions and 31 genes.
The model file names no subsystems; reactions are grouped by the subsystem or pathway that their identifiers have in BiGG, VMH, KEGG or MetaCyc, so a group may be only a fragment of its pathway.
Gene identifiers with a prefix, such as spg:SpyM3_0664, appear to be sequence matches in KEGG and can belong to other species.

- Dihydrolipoamide-E + NAD <-> Enzyme N6-(lipoyl)lysine + NADH + H+ in the cytosol. Enzyme N6-(Dihydrolipoyl)Lysine:Nad+ Oxidoreductase; Dihydrolipoyl Dehydrogenase (EC 1.8.1.4), encoded by spg:SpyM3_0664.
- ALPHA-D-GLUCOSE + ATP <-> 6-O-phosphonato-alpha-D-glucopyranose + ADP + H+ in the cytosol. ATP:alpha-D-glucose 6-phosphotransferase (EC 2.7.1.1, 2.7.1.2), encoded by myl:C3E77_01360 or fmo:C4N19_01680 or spyo:STAB901_06275 or ljo:LJ_0195.
- 6-O-phosphonato-alpha-D-glucopyranose <-> 6-O-phosphonato-beta-D-fructofuranose in the cytosol. RXN-6182 (EC 5.3.1.9), encoded by spf:SpyM50167 or eri:EEI45_01100.
- ATP + 6-O-phosphonato-beta-D-fructofuranose <-> 1,6-di-O-phosphonato-beta-D-fructofuranose + ADP + H+ in the cytosol. 6-phosphofructokinase (EC 2.7.1.11), encoded by spm:spyM18_1231.
- 1,6-di-O-phosphonato-beta-D-fructofuranose <-> Glycerone-phosphate + Glyceraldehyde3-phosphate in the cytosol. 1,6-Diphosphofructose aldolase (EC 4.1.2.13), encoded by spy:SPy_1889.
- Glyceraldehyde3-phosphate <-> Glycerone-phosphate in the cytosol. Triosephosphate Isomerase (EC 5.3.1.1), encoded by spy:SPy_0613.
- NAD + Phosphate + Glyceraldehyde3-phosphate <-> NADH + H+ + 1,3-Bisphospho-D-glycerate in the cytosol. 3-phosphoglyceraldehyde dehydrogenase (EC 1.2.1.12, 1.2.1.59), encoded by spy:SPy_0274.
- 3-Phosphoglycerate + ATP <-> 1,3-Bisphospho-D-glycerate + ADP in the cytosol. 3-PGK (EC 2.7.2.3), encoded by stg:MGAS15252_1445 or dsd:GD606_04755.
- H2O + NADP + Glyceraldehyde3-phosphate <-> NADPH + 2 H+ + 3-Phosphoglycerate in the cytosol. D-glyceraldehyde 3-phosphate:NADP+ oxidoreductase (EC 1.2.1.9), encoded by spb:M28_Spy1112.
- 3-Phosphoglycerate <-> 2-Phospho-D-glycerate in the cytosol. 2-Phospho-D-glycerate 2,3-phosphomutase (EC 5.4.2.1, 5.4.2.11, 5.4.2.12), encoded by spy:SPy_1429.
- 2-Phospho-D-glycerate <-> H2O + Phosphoenolpyruvate in the cytosol. 14-3-2-protein (EC 4.2.1.11), encoded by spyo:STAB901_03055.
- ADP + Phosphoenolpyruvate + H+ <-> ATP + Pyruvate in the cytosol. ATP:pyruvate 2-O-phosphotransferase (EC 2.7.1.40), encoded by spy:SPy_1282.
- Pyruvate + TPP + H+ -> 2-Hydroxyethyl-ThPP + CO2 in the cytosol. pyruvate dehydrogenase E1 component alpha subunit (EC 1.2.4.1, 2.2.1.6, 4.1.1.1), encoded by soz:Spy49_0807 or spz:M5005_Spy0752.
- Lipoamide + 2-Hydroxyethyl-ThPP <-> TPP + S-Acetyldihydrolipoamide in the cytosol. 2-(alpha-Hydroxyethyl)thiamine diphosphate:lipoamide (EC 1.2.4.1), encoded by soz:Spy49_0807 or spz:M5005_Spy0752.
- Acetyl-CoA + Dihydrolipoamide <-> CoA + S-Acetyldihydrolipoamide in the cytosol. DIHYDLIPACETRANS-RXN (EC 2.3.1.12), encoded by stz:SPYALAB49_000780.
- L-Lactate + NAD <-> NADH + Pyruvate + H+ in the cytosol. (S)-Lactate:NAD+ oxidoreductase (EC 1.1.1.27), encoded by spy:SPy_1151.
- Ethanol + NAD <-> NADH + H+ + Acetaldehyde in the cytosol. ALCOHOL-DEHYDROG-RXN (EC 1.1.1.1, 1.1.1.71), encoded by spyo:STAB901_00385 or spyo:STAB901_00380 or std:SPPN_10495.
- Glucose-1-phosphate <-> D-glucose-6-phosphate in the cytosol. Phosphoglucomutase (EC 5.4.2.2, 5.4.2.5), encoded by spyo:STAB901_05280 or salx:SALLE_v1c03860.
- D-glucose-6-phosphate <-> beta-D-Glucose 6-phosphate in the cytosol. Glucose-6-Phosphate Isomerase (EC 5.1.3.15, 5.3.1.9), encoded by spf:SpyM50167 or eri:EEI45_01100.
- Salicin-6P + H2O <-> Saligenin + beta-D-Glucose 6-phosphate in the cytosol. Salicin 6-phosphate glucohydrolase (EC 3.2.1.86), encoded by spyo:STAB901_05690 or spyo:STAB901_02665 or spyo:STAB901_06550.
- Arbutin-6P + H2O <-> Quinol + beta-D-Glucose 6-phosphate in the cytosol. Arbutin 6-phosphate glucohydrolase (EC 3.2.1.86), encoded by spyo:STAB901_05690 or spyo:STAB901_02665 or spyo:STAB901_06550.
- ATP + beta-D-Glucose <-> ADP + H+ + beta-D-Glucose 6-phosphate in the cytosol. Glucokinase (EC 2.7.1.1, 2.7.1.2), encoded by myl:C3E77_01360 or fmo:C4N19_01680 or spyo:STAB901_06275 or ljo:LJ_0195.
- beta-D-Glucose 6-phosphate <-> D-fructose-6-phosphate in the cytosol. Glucose-6-Phosphate Isomerase (EC 5.3.1.9), encoded by spf:SpyM50167 or eri:EEI45_01100.
- Ursin + Protein N-pros-phosphohistidine <-> Arbutin-6P + Protein histidine in the cytosol. Protein-N(pai)-phosphohistidine:sugar N(pai)-phosphotransferase (EC 2.7.1.69), encoded by slq:M495_02255.
- Salicin + Protein N-pros-phosphohistidine <-> Salicin-6P + Protein histidine in the cytosol. Protein-N(pai)-phosphohistidine:sugar N(pai)-phosphotransferase (EC 2.7.1.69), encoded by slq:M495_02255.
- D-Glucose <-> beta-D-Glucose in the cytosol. Aldose 1-epimerase (EC 5.1.3.3), encoded by ssv:SSU98_0443.

Subsystem: Glycolysis / Gluconeogenesis